Pathway: Pentose phosphate pathway - Bacillus amyloliquefaciens TA208
KEGG pathway baz00030
Organism: Bacillus amyloliquefaciens TA208 (Prokaryotes > Bacteria > Bacilli > Bacillus)
Genes are placed on KEGG's reference pathway by orthology. The organism may not use every step.
Class: Metabolism > Carbohydrate metabolism

[Pentose phosphate pathway (Pentose phosphate cycle) (module M00004, complete in this genome)]
Step 1: beta-D-Glucose 6-phosphate => D-Glucono-1,5-lactone 6-phosphate. beta-D-Glucose 6-phosphate + NADP+ <=> D-Glucono-1,5-lactone 6-phosphate + NADPH + H+ (R02736, EC 1.1.1.363, 1.1.1.49). Catalysed by glucose-6-phosphate 1-dehydrogenase: zwf (BAMTA208_12235). Alternatively: beta-D-Glucose 6-phosphate + NAD+ <=> D-Glucono-1,5-lactone 6-phosphate + NADH + H+ (R10907, EC 1.1.1.363). Catalysed by glucose-6-phosphate 1-dehydrogenase: zwf.
Step 2: D-Glucono-1,5-lactone 6-phosphate => 6-Phospho-D-gluconate. D-Glucono-1,5-lactone 6-phosphate + H2O <=> 6-Phospho-D-gluconate (R02035, EC 3.1.1.31). Catalysed by 6-phosphogluconolactonase: ykgB (BAMTA208_10620).
Step 3: 6-Phospho-D-gluconate => D-Ribulose 5-phosphate. 6-Phospho-D-gluconate + NADP+ <=> D-Ribulose 5-phosphate + CO2 + NADPH + H+ (R01528, EC 1.1.1.44). Catalysed by 6-phosphogluconate dehydrogenase: gndA (BAMTA208_12240). Alternatively: 6-Phospho-D-gluconate + NAD+ <=> D-Ribulose 5-phosphate + CO2 + NADH + H+ (R10221, EC 1.1.1.343). Catalysed by 6-phosphogluconate dehydrogenase: gndA.
Step 4: D-Ribulose 5-phosphate <=> D-Xylulose 5-phosphate (R01529, EC 5.1.3.1). Catalysed by ribulose-phosphate 3-epimerase: rpe (BAMTA208_09250).
Step 5: From the product of step 3: D-Ribulose 5-phosphate <=> D-Ribose 5-phosphate. D-Ribose 5-phosphate <=> D-Ribulose 5-phosphate (R01056, EC 5.3.1.6). Catalysed by ribose 5-phosphate isomerase B: ywlF (BAMTA208_18700).
Step 6: D-Ribose 5-phosphate + D-Xylulose 5-phosphate <=> Sedoheptulose 7-phosphate + D-Glyceraldehyde 3-phosphate. Sedoheptulose 7-phosphate + D-Glyceraldehyde 3-phosphate <=> D-Ribose 5-phosphate + D-Xylulose 5-phosphate (R01641, EC 2.2.1.1). Catalysed by transketolase: tkt (BAMTA208_08140).
Step 7: Sedoheptulose 7-phosphate + D-Glyceraldehyde 3-phosphate <=> D-Erythrose 4-phosphate + D-Fructose 6-phosphate (R08575, EC 2.2.1.2). Catalysed by transaldolase: ywjH (BAMTA208_18805).
Step 8: D-Erythrose 4-phosphate + D-Xylulose 5-phosphate <=> D-Fructose 6-phosphate + D-Glyceraldehyde 3-phosphate. D-Fructose 6-phosphate + D-Glyceraldehyde 3-phosphate <=> D-Erythrose 4-phosphate + D-Xylulose 5-phosphate (R01067, EC 2.2.1.1). Catalysed by transketolase: tkt.
Step 9: D-Fructose 6-phosphate <=> alpha-D-Glucose 6-phosphate. alpha-D-Glucose 6-phosphate <=> D-Fructose 6-phosphate (R13199, EC 5.3.1.9). Catalysed by glucose-6-phosphate isomerase: pgi (BAMTA208_15580).
Step 10: alpha-D-Glucose 6-phosphate <=> beta-D-Glucose 6-phosphate (R02739, EC 5.3.1.9). Catalysed by glucose-6-phosphate isomerase: pgi.

[Formaldehyde assimilation, ribulose monophosphate pathway (module M00345, complete in this genome)]
Step 1: D-Ribulose 5-phosphate + Formaldehyde <=> D-arabino-Hex-3-ulose 6-phosphate (R05338, EC 4.1.2.43). Catalysed by 3-hexulose-6-phosphate synthase: hxlA (BAMTA208_01555).
Step 2: D-arabino-Hex-3-ulose 6-phosphate <=> D-Fructose 6-phosphate (R05339, EC 5.3.1.27). Catalysed by 6-phospho-3-hexuloisomerase: hxlB (BAMTA208_01550).
Step 3: D-Fructose 6-phosphate => D-Fructose 1,6-bisphosphate. ATP + D-Fructose 6-phosphate <=> ADP + D-Fructose 1,6-bisphosphate (R00756, EC 2.7.1.11). Catalysed by 6-phosphofructokinase 1: pfkA (BAMTA208_14345).
Step 4: D-Fructose 1,6-bisphosphate <=> D-Glyceraldehyde 3-phosphate. D-Fructose 1,6-bisphosphate <=> Glycerone phosphate + D-Glyceraldehyde 3-phosphate (R01068, EC 4.1.2.13). Catalysed by fructose-bisphosphate aldolase, class II: fbaA (BAMTA208_18810).

[Further reactions]
* D-Ribose 5-phosphate <=> 5-Phospho-alpha-D-ribose 1-diphosphate. ATP + D-Ribose 5-phosphate <=> AMP + 5-Phospho-alpha-D-ribose 1-diphosphate (R01049, EC 2.7.6.1). Catalysed by ribose-phosphate pyrophosphokinase: prs (BAMTA208_00260).
* D-Fructose 1,6-bisphosphate => D-Fructose 6-phosphate. D-Fructose 1,6-bisphosphate + H2O <=> D-Fructose 6-phosphate + Orthophosphate (R00762, EC 3.1.3.11). Catalysed by fructose-1,6-bisphosphatase II: glpX (BAMTA208_18795); fructose-1,6-bisphosphatase III: fbp (BAMTA208_20155).
* alpha-D-Glucose 6-phosphate <=> beta-D-Fructose 6-phosphate (R02740, EC 5.3.1.9). Catalysed by glucose-6-phosphate isomerase: pgi.
* D-Gluconic acid => 6-Phospho-D-gluconate. ATP + D-Gluconic acid <=> ADP + 6-Phospho-D-gluconate (R01737, EC 2.7.1.12). Catalysed by gluconokinase: gntK (BAMTA208_17335).
* D-Gluconic acid <=> 2-Keto-D-gluconic acid. D-Gluconic acid + NADP+ <=> 2-Keto-D-gluconic acid + NADPH + H+ (R01739, EC 1.1.1.215). Catalysed by glyoxylate/hydroxypyruvate/2-ketogluconate reductase: yvcT (BAMTA208_17605).
* D-Ribose <=> D-Ribose 5-phosphate. ATP + D-Ribose <=> ADP + D-Ribose 5-phosphate (R01051, EC 2.7.1.15). Catalysed by ribokinase: rbsK (BAMTA208_18200).
* alpha-D-Ribose 1-phosphate <=> D-Ribose 5-phosphate (R01057, EC 5.4.2.2, 5.4.2.7). Catalysed by phosphoglucomutase: pgcA (BAMTA208_04345); phosphopentomutase: drm (BAMTA208_12025).
* beta-D-Glucose <=> D-Glucono-1,5-lactone. beta-D-Glucose + NAD+ <=> D-Glucono-1,5-lactone + NADH + H+ (R01520, EC 1.1.1.47). Catalysed by glucose 1-dehydrogenase: gdh (BAMTA208_01830), ycdF (BAMTA208_01290).
* beta-D-Glucose <=> D-Glucono-1,5-lactone. beta-D-Glucose + NADP+ <=> D-Glucono-1,5-lactone + NADPH + H+ (R01521, EC 1.1.1.47). Catalysed by glucose 1-dehydrogenase: gdh, ycdF.
* 2-Deoxy-D-ribose 1-phosphate <=> 2-Deoxy-D-ribose 5-phosphate (R02749, EC 5.4.2.7). Catalysed by phosphopentomutase: drm.
* 2-Deoxy-D-ribose 5-phosphate <=> D-Glyceraldehyde 3-phosphate. 2-Deoxy-D-ribose 5-phosphate <=> D-Glyceraldehyde 3-phosphate + Acetaldehyde (R01066, EC 4.1.2.4). Catalysed by deoxyribose-phosphate aldolase: dra (BAMTA208_19915).
* Deoxyribose <=> 2-Deoxy-D-ribose 5-phosphate. 2-Deoxy-D-ribose 5-phosphate + ADP <=> Deoxyribose + ATP (R02750, EC 2.7.1.15). Catalysed by ribokinase: rbsK.

[Modules complete in this genome]
* Formaldehyde assimilation, ribulose monophosphate pathway (M00345)
* Pentose phosphate pathway (Pentose phosphate cycle) (M00004)
* PRPP biosynthesis, ribose-5P => PRPP (M00005)
* Pentose phosphate pathway, oxidative phase, glucose-6P => ribulose-5P (M00006)
* Pentose phosphate pathway, non-oxidative phase, fructose-6P => ribose-5P (M00007)
